Murein Recycling in Salmonella enterica subsp. enterica serovar Typhimurium str. LT2
Subsystem of salty-1119-2201-3+ (johnmay/metingear), a genome-scale metabolic model of Salmonella enterica subsp. enterica serovar Typhimurium str. LT2. It holds 38 reactions and 28 genes.

1. murein D D endopeptidase murein3px4p  periplasm
   H2O + two-disacharide-linked-murein-units-tripeptide-crosslinked-tetrapeptide-A2pm-D-ala--middle-of-chain => two-linked-disacharide-tetrapeptide-and-tripeptide-murein-units-uncrosslinked-middle-of-chain  (periplasm)
   Genes: dacB [STM3300] or mepA [STM2383] or pbpG [STM2168]

2. murein lytic transglycosylase murein4p3p  periplasm
   two-linked-disacharide-tetrapeptide-and-tripeptide-murein-units-uncrosslinked-middle-of-chain => N-Acetyl-D-glucosamine-anhydrous-N-Acetylmuramyl-tripeptide + N-Acetyl-D-glucosamine-anhydrous-N-Acetylmuramyl-tetrapeptide  (periplasm)
   Genes: slt [STM4582] or mltA [STM2988] or mltB [STM2831] or emtA [STM1799] or mltC [STM3112]

3. N Acetyl D glucosamine anhydrous N Acetylmuramyl tripeptide amidase periplasm
   H2O + N-Acetyl-D-glucosamine-anhydrous-N-Acetylmuramyl-tripeptide => L-alanine-D-glutamate-meso-2-6-diaminoheptanedioate + N-Acetyl-D-glucosamine-anhydrous-N-Acetylmuramic-acid  (periplasm)
   Genes: amiB [STM4358] or amiA [STM2450] or amiC [STM2991]

4. tripeptide LalaDgluMdap transport via ABC system periplasm
   H2O [cytosol] + ATP [cytosol] + L-alanine-D-glutamate-meso-2-6-diaminoheptanedioate [periplasm] => ADP [cytosol] + Phosphate [cytosol] + H [cytosol] + L-alanine-D-glutamate-meso-2-6-diaminoheptanedioate [cytosol]
   Genes: mppA [STM1679] and oppB [STM1745] and oppC [STM1744] and oppD [STM1743] and oppF [STM1742]

5. L alanyl gamma D glutamyl meso diaminopimelate hydrolase
   H2O + L-alanine-D-glutamate-meso-2-6-diaminoheptanedioate => L-alanine-D-glutamate + meso-2-6-Diaminoheptanedioate  (cytosol)
   Genes: ycjI [STM1680]

6. L alanyl gamma glutamate epimerase, EC 5.1.1.20
   L-alanine-D-glutamate <=> L-alanine-L-glutamate  (cytosol)
   Genes: ycjG [STM1681]

7. L alanyl gamma L glutamate peptidase, EC 3.4.13.18
   H2O + L-alanine-L-glutamate => L-Glutamate + L-Alanine  (cytosol)
   Genes: pepD [STM0316]

8. UDP N acetylmuramateL alanyl gamma D glutamyl meso diaminopimelate ligase
   ATP + L-alanine-D-glutamate-meso-2-6-diaminoheptanedioate + UDP-N-acetylmuramate => ADP + Phosphate + H + UDP-N-acetylmuramoyl-L-alanyl-D-gamma-glutamyl-meso-2-6-diaminopimelate  (cytosol)
   Genes: mpl [STM4416]

9. GlcNAc anhMurNAc transport in via proton symport periplasm
   H [periplasm] + N-Acetyl-D-glucosamine-anhydrous-N-Acetylmuramic-acid [periplasm] => H [cytosol] + N-Acetyl-D-glucosamine-anhydrous-N-Acetylmuramic-acid [cytosol]
   Genes: ampG [STM0444]

10. N Acetyl D glucosamine anhydrous N Acetylmuramyl beta 1 4 N acetylglucosaminidase
   H2O + N-Acetyl-D-glucosamine-anhydrous-N-Acetylmuramic-acid => N-Acetyl-D-glucosamine + 1-6-anhydrous-N-Acetylmuramate  (cytosol)
   Genes: nagZ [STM1209]

11. N acetylglucosamine kinase, EC 2.7.1.59
   ATP + N-Acetyl-D-glucosamine => ADP + H + N-Acetyl-D-glucosamine-6-phosphate  (cytosol)
   Genes: ycfX [STM1220]

12. 1 6 anhydrous N Acetylmuramate kinase
   H2O + ATP + 1-6-anhydrous-N-Acetylmuramate => ADP + H + N-acetylmuramate-6-phosphate  (cytosol)
   Genes: ydhH [STM1446]

13. GlcNAc anhMurNAc tripeptide transport in via proton symport periplasm
   H [periplasm] + N-Acetyl-D-glucosamine-anhydrous-N-Acetylmuramyl-tripeptide [periplasm] => H [cytosol] + N-Acetyl-D-glucosamine-anhydrous-N-Acetylmuramyl-tripeptide [cytosol]
   Genes: ampG [STM0444]

14. N Acetyl D glucosamine anhydrous N Acetylmuramyl tripeptide amidase
   H2O + N-Acetyl-D-glucosamine-anhydrous-N-Acetylmuramyl-tripeptide => L-alanine-D-glutamate-meso-2-6-diaminoheptanedioate + N-Acetyl-D-glucosamine-anhydrous-N-Acetylmuramic-acid  (cytosol)
   Genes: ampD [STM0146]

15. N Acetyl D glucosamine anhydrous N Acetylmuramyl tripeptide beta 1 4 N acetylglucosaminidase
   H2O + N-Acetyl-D-glucosamine-anhydrous-N-Acetylmuramyl-tripeptide => N-Acetyl-D-glucosamine + 1-6-anhydrous-N-Acetylmuramyl-tripeptide  (cytosol)
   Genes: nagZ [STM1209]

16. anhydrous N Acetylmuramyl tripeptide amidase
   H2O + 1-6-anhydrous-N-Acetylmuramyl-tripeptide => L-alanine-D-glutamate-meso-2-6-diaminoheptanedioate + 1-6-anhydrous-N-Acetylmuramate  (cytosol)
   Genes: ampD [STM0146]

17. N Acetyl D glucosamine anhydrous N Acetylmuramyl tetrapeptide amidase periplasm
   H2O + N-Acetyl-D-glucosamine-anhydrous-N-Acetylmuramyl-tetrapeptide => L-alanine-D-glutamate-meso-2-6-diaminoheptanedioate-D-alanine + N-Acetyl-D-glucosamine-anhydrous-N-Acetylmuramic-acid  (periplasm)
   Genes: amiC [STM2991] or amiB [STM4358] or amiA [STM2450]

18. tetrapeptide L D carboxypeptidase periplasm
   H2O + L-alanine-D-glutamate-meso-2-6-diaminoheptanedioate-D-alanine => L-alanine-D-glutamate-meso-2-6-diaminoheptanedioate + D-Alanine  (periplasm)

19. tetrapeptide LalaDgluMdapDala transport via ABC system periplasm
   H2O [cytosol] + ATP [cytosol] + L-alanine-D-glutamate-meso-2-6-diaminoheptanedioate-D-alanine [periplasm] => ADP [cytosol] + Phosphate [cytosol] + H [cytosol] + L-alanine-D-glutamate-meso-2-6-diaminoheptanedioate-D-alanine [cytosol]
   Genes: oppA [STM1746.S] and oppB [STM1745] and oppC [STM1744] and oppD [STM1743] and oppF [STM1742]

20. tetrapeptide L D carboxypeptidase
   H2O + L-alanine-D-glutamate-meso-2-6-diaminoheptanedioate-D-alanine => L-alanine-D-glutamate-meso-2-6-diaminoheptanedioate + D-Alanine  (cytosol)
   Genes: ycgQ [STM1800]

21. UDP N acetylmuramateL alanyl gamma D glutamyl meso diaminopimelate D alanine ligase
   ATP + L-alanine-D-glutamate-meso-2-6-diaminoheptanedioate-D-alanine + UDP-N-acetylmuramate => ADP + Phosphate + H + UDP-N-acetylmuramoyl-L-alanyl-D-gamma-glutamyl-meso-2-6-diaminopimelate-D-alanine  (cytosol)
   Genes: mpl [STM4416]

22. UDP N acetylmuramoyl L alanyl D gamma glutamyl meso 2 6 diaminopimelate D alanine L D carboxypeptidase
   H2O + UDP-N-acetylmuramoyl-L-alanyl-D-gamma-glutamyl-meso-2-6-diaminopimelate-D-alanine => D-Alanine + UDP-N-acetylmuramoyl-L-alanyl-D-gamma-glutamyl-meso-2-6-diaminopimelate  (cytosol)
   Genes: ycgQ [STM1800]

23. N Acetyl D glucosamine anhydrous N Acetylmuramyl tetrapeptide L D carboxypeptidase periplasmic
   H2O + N-Acetyl-D-glucosamine-anhydrous-N-Acetylmuramyl-tetrapeptide => D-Alanine + N-Acetyl-D-glucosamine-anhydrous-N-Acetylmuramyl-tripeptide  (periplasm)

24. GlcNAc anhMurNAc tetrapeptide transport in via proton symport periplasm
   H [periplasm] + N-Acetyl-D-glucosamine-anhydrous-N-Acetylmuramyl-tetrapeptide [periplasm] => H [cytosol] + N-Acetyl-D-glucosamine-anhydrous-N-Acetylmuramyl-tetrapeptide [cytosol]
   Genes: ampG [STM0444]

25. N Acetyl D glucosamine anhydrous N Acetylmuramyl tetrapeptide amidase
   H2O + N-Acetyl-D-glucosamine-anhydrous-N-Acetylmuramyl-tetrapeptide => L-alanine-D-glutamate-meso-2-6-diaminoheptanedioate-D-alanine + N-Acetyl-D-glucosamine-anhydrous-N-Acetylmuramic-acid  (cytosol)
   Genes: ampD [STM0146]

26. N Acetyl D glucosamine anhydrous N Acetylmuramyl tetrapeptide L D carboxypeptidase
   H2O + N-Acetyl-D-glucosamine-anhydrous-N-Acetylmuramyl-tetrapeptide => D-Alanine + N-Acetyl-D-glucosamine-anhydrous-N-Acetylmuramyl-tripeptide  (cytosol)
   Genes: ycgQ [STM1800]

27. N Acetyl D glucosamine anhydrous N Acetylmuramyl tetrapeptide beta 1 4 N acetylglucosaminidase
   H2O + N-Acetyl-D-glucosamine-anhydrous-N-Acetylmuramyl-tetrapeptide => N-Acetyl-D-glucosamine + 1-6-anhydrous-N-Acetylmuramyl-tetrapeptide  (cytosol)
   Genes: nagZ [STM1209]

28. anhydrous N Acetylmuramyl tetrapeptide amidase
   H2O + 1-6-anhydrous-N-Acetylmuramyl-tetrapeptide => L-alanine-D-glutamate-meso-2-6-diaminoheptanedioate-D-alanine + 1-6-anhydrous-N-Acetylmuramate  (cytosol)
   Genes: ampD [STM0146]

29. anhydrous N Acetylmuramyl tetrapeptide L D carboxypeptidase
   H2O + 1-6-anhydrous-N-Acetylmuramyl-tetrapeptide => D-Alanine + 1-6-anhydrous-N-Acetylmuramyl-tripeptide  (cytosol)
   Genes: ycgQ [STM1800]

30. murein D D endopeptidase murein5px4p  periplasm
   H2O + two-disacharide-linked-murein-units-pentapeptide-crosslinked-tetrapeptide-A2pm-D-ala--middle-of-chain => two-linked-disacharide-pentapeptide-and-tetrapeptide-murein-units-uncrosslinked-middle-of-chain  (periplasm)
   Genes: dacB [STM3300] or mepA [STM2383] or pbpG [STM2168]

31. murein D D endopeptidase murein4px4px4p  periplasm
   H2O + three-disacharide-linked-murein-units-tetrapeptide-crosslinked-tetrapeptide-A2pm-D-ala--tetrapeptide-corsslinked-tetrapeptide-A2pm-D-ala--middle-of-chain => three-disacharide-linked-murein-units-tetrapeptide-crosslinked-tetrapeptide-A2pm-D-ala--one-uncrosslinked-tetrapaptide--middle-of-chain  (periplasm)
   Genes: dacB [STM3300] or mepA [STM2383] or pbpG [STM2168]

32. murein lytic transglycosylase murein4px4p4p  periplasm
   three-disacharide-linked-murein-units-tetrapeptide-crosslinked-tetrapeptide-A2pm-D-ala--one-uncrosslinked-tetrapaptide--middle-of-chain => N-Acetyl-D-glucosamine-anhydrous-N-Acetylmuramyl-tetrapeptide + two-disacharide-linked-murein-units-tetrapeptide-corsslinked-tetrapeptide-A2pm-D-ala--middle-of-chain  (periplasm)
   Genes: slt [STM4582] or mltA [STM2988] or mltB [STM2831] or emtA [STM1799] or mltC [STM3112]

33. murein D D endopeptidase murein4px4p  periplasm
   H2O + two-disacharide-linked-murein-units-tetrapeptide-corsslinked-tetrapeptide-A2pm-D-ala--middle-of-chain => two-linked-disacharide-tetrapeptide-murein-units-uncrosslinked-middle-of-chain  (periplasm)
   Genes: dacB [STM3300] or mepA [STM2383] or pbpG [STM2168]

34. murein lytic transglycosylase murein4p4p  periplasm
   two-linked-disacharide-tetrapeptide-murein-units-uncrosslinked-middle-of-chain => 2 N-Acetyl-D-glucosamine-anhydrous-N-Acetylmuramyl-tetrapeptide  (periplasm)
   Genes: slt [STM4582] or mltA [STM2988] or mltB [STM2831] or emtA [STM1799] or mltC [STM3112]

35. murein L D endopeptidase murein3px3p  periplasm
   H2O + two-disacharide-linked-murein-units-tripeptide-crosslinked-tripeptide-A2pm-A2pm--middle-of-chain => two-linked-disacharide-tripeptide-murein-units-uncrosslinked-middle-of-chain  (periplasm)

36. murein lytic transglycosylase murein3p3p  periplasm
   two-linked-disacharide-tripeptide-murein-units-uncrosslinked-middle-of-chain => 2 N-Acetyl-D-glucosamine-anhydrous-N-Acetylmuramyl-tripeptide  (periplasm)
   Genes: slt [STM4582] or mltA [STM2988] or mltB [STM2831] or emtA [STM1799] or mltC [STM3112]

37. murein L D endopeptidase murein5px3p  periplasm
   H2O + two-disacharide-linked-murein-units-pentapeptide-corsslinked-tripeptide-A2pm-A2pm--middle-of-chain => two-linked-disacharide-pentapeptide-and-tripeptide-murein-units-uncrosslinked-middle-of-chain  (periplasm)

38. D alanine D alanine dipeptidase, EC 3.4.13.22
   H2O + D-Alanyl-D-alanine => 2 D-Alanine  (periplasm)
   Genes: pdgL [STM1599]